Glycine_max_SEED_model (dengxiao01/model_contorl): (aminomethyl)phosphonate degradation
Organism: Glycine max
5 reactions and 16 genes.
The model file names no subsystems; reactions are grouped by the subsystem or pathway that their identifiers have in BiGG, VMH, KEGG or MetaCyc, so a group may be only a fragment of its pathway.

- H2O + PPi ⇌ 2 Phosphate + H+ in the cytosol_0. diphosphate phosphohydrolase (EC 3.6.1.1), encoded by (Glyma.18G110900.1 or Glyma.19G261100.1 or Glyma.01G172400.1 or Glyma.13G253600.1 or Glyma.03G262000.1 or Glyma.16G017200.1 or Glyma.10G044700.1 or Glyma.13G132400.1 or Glyma.15G061300.1 or Glyma.07G048300.1) or (Glyma.07G028500.1 or Glyma.08G214300.1 or Glyma.17G108500.1 or Glyma.13G162800.1 or Glyma.20G098300.1 or Glyma.10G147500.1).
- H2O + PPi ⇌ 2 Phosphate + H+ in the stroma_0. diphosphate phosphohydrolase d0 (EC 3.6.1.1), encoded by Glyma.18G110900.1 or Glyma.19G261100.1 or Glyma.01G172400.1 or Glyma.13G253600.1 or Glyma.03G262000.1 or Glyma.16G017200.1 or Glyma.10G044700.1 or Glyma.13G132400.1 or Glyma.15G061300.1 or Glyma.07G048300.1.
- H2O + PPi ⇌ 2 Phosphate + H+ in the Golgi_0. diphosphate phosphohydrolase g0 (EC 3.6.1.1), encoded by Glyma.07G028500.1 or Glyma.08G214300.1 or Glyma.17G108500.1 or Glyma.13G162800.1 or Glyma.20G098300.1 or Glyma.10G147500.1.
- H2O + PPi ⇌ 2 Phosphate + H+ in the vacuole_0. diphosphate phosphohydrolase v0 (EC 3.6.1.1), encoded by Glyma.07G028500.1 or Glyma.08G214300.1 or Glyma.17G108500.1 or Glyma.13G162800.1 or Glyma.20G098300.1 or Glyma.10G147500.1.
- H2O + PPi ⇌ 2 Phosphate + H+ in the cell_Wall_0. diphosphate phosphohydrolase w0 (EC 3.6.1.1), encoded by Glyma.07G028500.1 or Glyma.08G214300.1 or Glyma.17G108500.1 or Glyma.13G162800.1 or Glyma.20G098300.1 or Glyma.10G147500.1.